Alternate Carbon Metabolism in an organism or community that the file does not name
Subsystem of GintestinalisAssemblageEP15 (maureencarey/paradigm), a genome-scale metabolic model of an organism or community that the file does not name. It holds 33 reactions and 25 genes.
The model file names no subsystems; reactions are grouped by the subsystem or pathway that their identifiers have in BiGG, VMH, KEGG or MetaCyc, so a group may be only a fragment of its pathway.

- ATP + D-Ribose -> ADP + H+ + Alpha-D-Ribose 5-phosphate in the cytosol. Ribokinase (EC 2.7.1.15), encoded by GLP15_2525-t26_1-p1. MetaNetX MNXR103431.
- ATP + Deoxyribose -> 2-Deoxy-D-ribose 5-phosphate + ADP + H+ in the cytosol. Deoxyribokinase (EC 2.7.1.15), encoded by GLP15_2525-t26_1-p1. KEGG R02750; MetaNetX MNXR97781.
- 2-Deoxy-D-ribose 5-phosphate -> Acetaldehyde + Glyceraldehyde 3-phosphate in the cytosol. Deoxyribose-phosphate aldolase (EC 4.1.2.4), encoded by GLP15_670-t26_1-p1. Rhea 12823, 12821; KEGG R01066; MetaNetX MNXR97787.
- 2 Acetaldehyde -> R Acetoin in the cytosol. Acetaldehyde condensation, no gene assigned. MetaNetX MNXR95211.
- Methanol + NAD+ -> Formaldehyde + H+ + NADH in the cytosol. Alcohol dehydrogenase (methanol) (EC 1.1.1.244), encoded by GLP15_696-t26_1-p1. Rhea 19402, 19401; KEGG R00605; MetaNetX MNXR95708.
- D Arabinose -> D-Ribulose in the cytosol. L-fucose isomerase (EC 5.3.1.3), encoded by GLP15_835-t26_1-p1. Rhea 13851, 13852; KEGG R01577; MetaNetX MNXR95909.
- Dihydroxyacetone + Phosphoenolpyruvate -> Dihydroxyacetone phosphate + Pyruvate in the cytosol. Dihydroxyacetone phosphotransferase (EC 2.7.1.121), encoded by GLP15_1026-t26_1-p1. Rhea 18383, 18381; KEGG R01012; MetaNetX MNXR97364.
- Maltoheptaose + Phosphate -> D-Glucose 1-phosphate + Maltohexaose in the cytosol. Maltodextrin phosphorylase (maltoheptaose) (EC 2.4.1.1), encoded by GLP15_2458-t26_1-p1. MetaNetX MNXR101634.
- D-Glucose 1-phosphate -> D-Glucose 6-phosphate in the cytosol. Phosphoglucomutase (EC 5.4.2.5, 5.4.2.2, 5.4.2.8), encoded by GLP15_1426-t26_1-p1 or GLP15_1937-t26_1-p1 or GLP15_3417-t26_1-p1 or GLP15_4818-t26_1-p1. KEGG R08639; MetaNetX MNXR102548.
- Maltohexaose + Phosphate -> D-Glucose 1-phosphate + Maltopentaose in the cytosol. Maltodextrin phosphorylase (maltohexaose) (EC 2.4.1.1), encoded by GLP15_2458-t26_1-p1. Rhea 29686, 29685; MetaNetX MNXR101633.
- Maltopentaose + Phosphate -> D-Glucose 1-phosphate + Maltotetraose in the cytosol. Maltodextrin phosphorylase (maltopentaose) (EC 2.4.1.1), encoded by GLP15_2458-t26_1-p1. Rhea 29650, 29647; MetaNetX MNXR101632.
- H2O + Maltotetraose -> D-Glucose + Maltotriose in the cytosol. Maltodextrin glucosidase (maltotetraose), no gene assigned. MetaNetX MNXR101620.
- H2O + Maltotriose -> D-Glucose + Maltose in the cytosol. Maltodextrin glucosidase (maltotriose) (EC 3.2.1.20), no gene assigned. MetaNetX MNXR101619.
- Maltose + Maltopentaose -> D-Glucose + Maltohexaose in the cytosol. Amylomaltase (maltopentaose) (EC 2.4.1.25), no gene assigned. MetaNetX MNXR95802.
- D-Tagatose 1,6-biphosphate -> Dihydroxyacetone phosphate + Glyceraldehyde 3-phosphate in the cytosol. Tagatose-bisphosphate aldolase (EC 4.1.2.40), encoded by GLP15_2077-t26_1-p1. Rhea 22948, 22951; KEGG R01069; MetaNetX MNXR104798.
- Butanol + NAD+ -> Butanal + H+ + NADH in the cytosol. Alcohol dehydrogenase (butanol) (EC 1.1.1.-), encoded by GLP15_4141-t26_1-p1 or GLP15_696-t26_1-p1. Rhea 33202, 33199; KEGG R03544; MetaNetX MNXR95728.
- 2,5-diketo-D-gluconate + H+ + NADPH -> 2-Dehydro-L-gulonate + NADP+ in the cytosol. 2,5-diketo-D-gluconate reductase, encoded by GLP15_1649-t26_1-p1. MetaNetX MNXR97489.
- D-Glucosamine 6-phosphate + H2O -> D-Fructose 6-phosphate + Ammonium in the cytosol. Glucosamine-6-phosphate deaminase (EC 3.5.99.6), encoded by GLP15_207-t26_1-p1 or GLP15_2524-t26_1-p1. KEGG R00765; MetaNetX MNXR99905.
- 2-Phosphoglycolate + H2O -> Glycolate + Phosphate in the cytosol. Phosphoglycolate phosphatase (EC 3.1.3.18), encoded by GLP15_1171-t26_1-p1 or GLP15_1246-t26_1-p1. Rhea 14371, 14372; KEGG R01334; MetaNetX MNXR102543.
- UDPglucose -> UDPgalactose in the cytosol. UDPglucose 4-epimerase (EC 5.1.3.2), encoded by GLP15_4908-t26_1-p1. Rhea 22169, 22171; KEGG R00291; MetaNetX MNXR105057.
- D-Glyceraldehyde + H+ + NADH -> Glycerol + NAD+ in the cytosol. Alcohol dehydrogenase (glycerol) (EC 1.1.1.72, 1.1.1.21), encoded by (GLP15_2750-t26_1-p1 and GLP15_696-t26_1-p1) or GLP15_1649-t26_1-p1 or GLP15_696-t26_1-p1. Rhea 30030, 30028; KEGG R01036; MetaNetX MNXR95709.
- ATP + Glycerol -> ADP + Glycerol 3-phosphate + H+ in the cytosol. Glycerol kinase (EC 2.7.1.30), encoded by GLP15_2354-t26_1-p1. Rhea 21646, 21644; KEGG R00847; MetaNetX MNXR100348.
- Glycerol 3-phosphate + NADP+ -> Dihydroxyacetone phosphate + H+ + NADPH in the cytosol. Glycerol-3-phosphate dehydrogenase (NADP) (EC 1.1.1.94), no gene assigned. Rhea 11097, 11099; KEGG R00844; MetaNetX MNXR99877.
- D-Allose 6-phosphate -> Allulose 6-phosphate in the cytosol. Allose 6-phosphate isomerase (EC 5.3.1.6), encoded by GLP15_2024-t26_1-p1. Rhea 28432, 28430; KEGG R09030; MetaNetX MNXR95766.
- H+ + L-Lactaldehyde + NADH -> (S)-Propane-1,2-diol + NAD+ in the cytosol. Lacaldehyde reductase (S-propane-1,2-diol forming) (EC 1.1.1.77), encoded by GLP15_4291-t26_1-p1 or GLP15_696-t26_1-p1. Rhea 15934, 15933; KEGG R02258; MetaNetX MNXR95714.
- D-Mannose 1-phosphate -> D-Mannose 6-phosphate in the cytosol. Phosphomannomutase (EC 5.4.2.8), encoded by GLP15_1937-t26_1-p1 or GLP15_4818-t26_1-p1. Rhea 11141, 11140; KEGG R01818; MetaNetX MNXR101729.
- Alpha-D-Ribose 1-phosphate -> Alpha-D-Ribose 5-phosphate in the cytosol. Phosphopentomutase (EC 5.4.2.2, 5.4.2.7), encoded by GLP15_1937-t26_1-p1 or GLP15_4818-t26_1-p1. MetaNetX MNXR103115.
- UDPglucose -> Glycogen C6H10O5 + H+ + UDP in the cytosol. Glycogen synthase  UDPGlc, encoded by GLP15_4889-t26_1-p1. MetaNetX MNXR100224.
- Glycogen C6H10O5 + H2O -> D-Glucose in the cytosol. Glucan 1 4 alpha glucosidase, encoded by GLP15_4946-t26_1-p1. MetaNetX MNXR100180.
- H2O + UDPglucose -> 1 4 alpha D Glucosyl n + H+ + UDP in the cytosol. Glycogen  starch  synthase, encoded by GLP15_4889-t26_1-p1. MetaNetX MNXR100347.
- 1 4 alpha D Glucosyl n -> Glycogen C6H10O5 + H2O in the cytosol. 1 4 alpha glucan branching enzyme, encoded by GLP15_3190-t26_1-p1. MetaNetX MNXR100054.
- L-Glutamate + Glyoxylate -> 2-Oxoglutarate + Glycine in the cytosol. Glycine transaminase (EC 2.6.1.4, 2.6.1.44), no gene assigned. Rhea 14089, 14090; KEGG R00372; MetaNetX MNXR100364.
- 1,4-alpha-D-glucan -> Maltohexaose in the cytosol. Alpha-amylase, no gene assigned. MetaNetX MNXR95153.

Genes: GLP15_2458-t26_1-p1, GLP15_2525-t26_1-p1, GLP15_696-t26_1-p1, GLP15_835-t26_1-p1, GLP15_1026-t26_1-p1, GLP15_670-t26_1-p1, GLP15_2077-t26_1-p1, GLP15_4141-t26_1-p1, GLP15_1649-t26_1-p1, GLP15_207-t26_1-p1, GLP15_2524-t26_1-p1, GLP15_2354-t26_1-p1, GLP15_1171-t26_1-p1, GLP15_1246-t26_1-p1, GLP15_4908-t26_1-p1, GLP15_2750-t26_1-p1, GLP15_2024-t26_1-p1, GLP15_4291-t26_1-p1, GLP15_1426-t26_1-p1, GLP15_1937-t26_1-p1, GLP15_3417-t26_1-p1, GLP15_4818-t26_1-p1, GLP15_3190-t26_1-p1, GLP15_4946-t26_1-p1, GLP15_4889-t26_1-p1